AGORA2 Salmonella enterica subsp enterica serovar Typhi str ST0208: NAD metabolism
Organism: Salmonella enterica subsp enterica serovar Typhi str ST0208
20 reactions and 29 genes.

- L-aspartate + H2O + O2 => Hydrogen peroxide + Ammonium + Oxaloacetate in the cytosol. L-aspartate oxidase (EC 1.4.3.16), encoded by Y3W_RS0100115 or WP_000989173.1. MetaNetX MNXR81763.
- L-aspartate + Fumarate => H+ + Iminoaspartate + Succinate in the cytosol. L-aspartate oxidase (EC 1.4.3.16), no gene assigned.
- Dihydroxyacetone phosphate + Iminoaspartate => 2 H2O + phosphate + quinolinate(2-) in the cytosol. quinolinate synthase (EC 4.1.99.-), encoded by 1176487.3.4055.peg. MetaNetX MNXR84092.
- 2 H+ + 5-Phospho-alpha-D-ribose 1-diphosphate + quinolinate(2-) => CO2 + Nicotinate D-ribonucleotide + Diphosphate in the cytosol. Nicotinate-Nucleotide Diphosphorylase (Carboxylating) (EC 2.4.2.19), encoded by 1176487.3.774.peg. Rhea 12736; KEGG R03348; MetaNetX MNXR101980.
- ATP + H+ + Nicotinate D-ribonucleotide => Deamino-NAD+ + Diphosphate in the cytosol. Nicotinate-Nucleotide Adenylyltransferase (EC 2.7.7.1, 2.7.7.18), encoded by 1176487.3.4063.peg. Rhea 22863; KEGG R03005; MetaNetX MNXR101978.
- ATP + Deamino-NAD+ + Ammonium => AMP + H+ + NAD+ + Diphosphate in the cytosol. NAD synthase (nh3) (EC 6.3.1.5, 6.3.5.1), encoded by 1176487.3.826.peg. Rhea 21191; KEGG R00189; MetaNetX MNXR101897.
- ATP + Deamino-NAD+ + L-glutamine + H2O => AMP + L-glutamate + H+ + NAD+ + Diphosphate in the cytosol. NAD Synthase (Glutamine-Hydrolysing) (EC 6.3.5.1), encoded by WP_000970035.1. Rhea 24387; KEGG R00257; MetaNetX MNXR97678.
- 5,6-Dimethylbenzimidazole + Nicotinate D-ribonucleotide => N1-(5-Phospho-alpha-D-ribosyl)-5,6-dimethylbenzimidazole + H+ + Nicotinate in the cytosol. Nicotinate-nucleotide dimethylbenzimidazole phosphoribosyltransferase (EC 2.4.2.21), encoded by WP_001193966.1 or Y3W_RS0102835. MetaNetX MNXR3837.
- H+ + Nicotinate + 5-Phospho-alpha-D-ribose 1-diphosphate => Nicotinate D-ribonucleotide + Diphosphate in the cytosol. NAPRTase (EC 2.4.2.11), encoded by Y3W_RS0117805 or WP_000191411.1. MetaNetX MNXR101910.
- H2O + Nicotinate D-ribonucleotide => Nicotinate D-ribonucleoside + phosphate in the cytosol. Nicotinate D-Ribonucleotide Phosphohydrolase (EC 3.1.3.-, 3.1.3.5), encoded by Y3W_RS0111250 or Y3W_RS0121250. Rhea 30938; KEGG R03346; MetaNetX MNXR102027.
- H+ + Nicotinate + alpha-D-Ribose 1-phosphate <=> Nicotinate D-ribonucleoside + phosphate in the cytosol. nucleotide phosphatase (EC 2.4.2.1), encoded by Y3W_RS0111550 or (WP_000224864.1 or WP_001119752.1). MetaNetX MNXR3856.
- L-aspartate + O2 => Hydrogen peroxide + H+ + Iminoaspartate in the cytosol. L-aspartate oxidase (EC 1.4.3.16), encoded by 1176487.3.24.peg. MetaNetX MNXR81767.
- ATP + NAD+ => ADP + H+ + NADP+ in the cytosol. NAD Kinase (EC 2.7.1.23), encoded by Y3W_RS0118805. Rhea 18632; KEGG R00104; MetaNetX MNXR101882.
- dTTP + NAD+ => dTDP + H+ + NADP+ in the cytosol. NAD kinase (dTTP) (EC 2.7.1.23), encoded by Y3W_RS0118805. MetaNetX MNXR94325.
- H2O + NADP+ => NAD+ + phosphate in the cytosol. NADP phosphatase (EC 3.1.3.-, 3.1.3.1, 3.1.3.2), encoded by WP_000840119.1.
- ATP + H+ + NMN => NAD+ + Diphosphate in the cytosol. nicotinamide-nucleotide adenylyltransferase (EC 2.7.7.1, 2.7.7.18), encoded by Y3W_RS0111520 or Y3W_RS0120390. Rhea 21363; KEGG R00137; MetaNetX MNXR95841.
- ADP + H+ + NMN => ATP + N-Ribosylnicotinamide in the cytosol. NMN phosphatase (EC 3.1.3.2), encoded by Y3W_RS0111520 or Y3W_RS0111190. MetaNetX MNXR4644.
- phosphate + N-Ribosylnicotinamide <=> H+ + Nicotinamide + alpha-D-Ribose 1-phosphate in the cytosol. Purine-Nucleoside Phosphorylase (EC 2.4.2.-, 2.4.2.1), encoded by Y3W_RS0111550 or Y3W_RS0106525 or (WP_000224864.1 or WP_001119752.1). KEGG R02294; MetaNetX MNXR103048.
- H2O + Nicotinamide => Nicotinate + Ammonium in the cytosol. nicotinamidase (EC 3.5.1.19), encoded by Y3W_RS0104055. MetaNetX MNXR83458.
- NAD+ + NADPH <=> NADH + NADP+ in the cytosol. NAD(P) transhydrogenase (B-specific) (EC 1.6.1.1), encoded by (WP_001120789.1 or Y3W_RS0113780) or Y3W_RS0107020 or (Y3W_RS0107015 or WP_000014056.1). MetaNetX MNXR3771.